Phenylalanine metabolism in Escherichia coli 53638
Subsystem of AGORA2 Escherichia coli 53638, a genome-scale metabolic model of Escherichia coli 53638, version 2.01. It holds 35 reactions and 39 genes.

1. 3-hydroxycinnamate hydroxylase, EC 1.14.13.-
   3-hydroxycinnamic acid + H+ + NADH + O2 → 2,3-dihydroxicinnamic acid + H2O + NAD+  (cytosol)
   Genes: EC53638_RS04825

2. 2,3-dihydroxycinnamate 1,2-dioxygenase, EC 1.13.11.16
   2,3-dihydroxicinnamic acid + O2 → H+ + 2-hydroxy-6-ketononatrienedioate  (cytosol)
   Genes: EC53638_RS04820

3. 2-hydroxy-6-ketononotrienedioate hydrolase, EC 3.7.1.14
   H2O + 2-hydroxy-6-ketononatrienedioate → Fumarate + H+ + 2-Oxopent-4-enoate  (cytosol)
   Genes: EC53638_RS04815

4. 2-oxopent-4-enoate hydratase, EC 4.2.1.80
   H2O + 2-Oxopent-4-enoate → 4-Hydroxy-2-oxopentanoate  (cytosol)
   Genes: WP_000160703.1 or EC53638_RS04810

5. 4-hydroxy-2-oxopentanoate aldolase, EC 4.1.3.39
   4-Hydroxy-2-oxopentanoate → Acetaldehyde + Pyruvate  (cytosol)
   Genes: (EC53638_RS04800 or WP_001013499.1) or (EC53638_RS04800 or WP_001013499.1)

6. 3-(3-hydroxy-phenyl)propionate hydroxylase, EC 1.14.13.-
   3-(3-hydroxy-phenyl)propionate + H+ + NADH + O2 → 3-(2,3-Dihydroxyphenyl)propanoate + H2O + NAD+  (cytosol)
   Genes: EC53638_RS04825

7. 2,3-dihydroxypheylpropionate 1,2-dioxygenase, EC 1.13.11.16
   3-(2,3-Dihydroxyphenyl)propanoate + O2 → H+ + 2-Hydroxy-6-oxonona-2,4-diene-1,9-dioate  (cytosol)
   Genes: EC53638_RS04820

8. 2-hydroxy-6-ketonona-2,4-dienedioic acid hydrolase, EC 3.7.1.-
   H2O + 2-Hydroxy-6-oxonona-2,4-diene-1,9-dioate → H+ + 2-Oxopent-4-enoate + Succinate  (cytosol)
   Genes: EC53638_RS04815

9. Cinnamate dioxygenase, EC 1.14.12.19, 1.14.12.-
   trans-Cinnamate + H+ + NADH + O2 → cis-3-(3-carboxyethenyl)-3,5-cyclohexadiene-1,2-diol + NAD+  (cytosol)
   Genes: EC53638_RS17100 or EC53638_RS17095

10. 2,3-dihydroxycinnamate dehydrogenase, EC 1.3.1.87
   cis-3-(3-carboxyethenyl)-3,5-cyclohexadiene-1,2-diol + NAD+ → 2,3-dihydroxicinnamic acid + H+ + NADH  (cytosol)
   Genes: EC53638_RS17085

11. 3-deoxy-D-arabino-heptulosonate 7-phosphate synthetase, EC 4.1.2.15
   D-Erythrose 4-phosphate + H2O + Phosphoenolpyruvate → 2-Dehydro-3-deoxy-D-arabino-heptonate 7-phosphate + phosphate  (cytosol)
   Genes: unknown genes and (EC53638_RS24960 or EC53638_RS16400 or EC53638_RS02825)

12. 3-dehydroquinate synthase, EC 4.2.3.4
   2-Dehydro-3-deoxy-D-arabino-heptonate 7-phosphate → 3-Dehydroquinate + phosphate  (cytosol)
   Genes: EC53638_RS12400 or WP_000439848.1

13. 3-dehydroquinate dehydratase, irreversible, EC 4.2.1.10
   3-Dehydroquinate → 3-Dehydroshikimate + H2O  (cytosol)
   Genes: EC53638_RS24895

14. shikimate dehydrogenase, EC 1.1.1.25
   3-Dehydroshikimate + H+ + NADPH ⇌ NADP+ + Shikimate  (cytosol)
   Genes: EC53638_RS12955 or EC53638_RS24890 or WP_000451218.1 or WP_000383461.1

15. shikimate:NAD+ 3-oxidoreductase
   NAD+ + Shikimate ⇌ 3-Dehydroshikimate + H+ + NADH  (cytosol)
   Genes: WP_000383461.1

16. shikimate kinase, EC 2.7.1.71
   ATP + Shikimate → ADP + H+ + Shikimate 5-phosphate  (cytosol)
   Genes: 344610.7.2850_1.peg

17. 3-phosphoshikimate 1-carboxyvinyltransferase, EC 2.5.1.19
   Phosphoenolpyruvate + Shikimate 5-phosphate ⇌ 5-O-(1-Carboxyvinyl)-3-phosphoshikimate + phosphate  (cytosol)
   Genes: 344610.7.752_6.peg

18. chorismate synthase, EC 4.2.3.5
   5-O-(1-Carboxyvinyl)-3-phosphoshikimate → chorismate + phosphate  (cytosol)
   Genes: 344610.7.3990.peg

19. chorismate mutase, EC 5.4.99.5
   chorismate → Prephenate  (cytosol)
   Genes: 344610.7.1215_10.peg or 344610.7.3652_10_23.peg or 344610.7.3653_10_13.peg

20. L-arogenate aminotransferase
   L-Arogenate + 2-Oxoglutarate ⇌ L-glutamate + Prephenate  (cytosol)
   Genes: WP_001301395.1 or EC53638_RS14025

21. 3,4-Dihydroxy-L-phenylalanine:2-oxoglutarate aminotransferase
   2 L-dopa + 2 2-Oxoglutarate ⇌ 2 3-(4-hydroxyphenyl)pyruvate + 2 L-glutamate + O2  (cytosol)
   Genes: WP_000057137.1

22. Phenylalanine Transaminase, EC 2.6.1.1, 2.6.1.42, 2.6.1.5, 2.6.1.57, 2.6.1.58, 2.6.1.9
   2-Oxoglutarate + L-phenylalanine ⇌ L-glutamate + keto-phenylpyruvate  (cytosol)
   Genes: 344610.7.2086_16.peg or 344610.7.4454_20.peg or 344610.7.731_21.peg

23. Phenylpyruvate:Oxygen Oxidoreductase (Hydroxylating, Decarboxylating), EC 1.13.11.27
   O2 + keto-phenylpyruvate → 2-Hydroxyphenylacetate + CO2  (cytosol)
   Genes: EC53638_RS07695 or EC53638_RS07695

24. L-arogenate:2-oxoglutarate aminotransferase, EC 2.6.1.57
   L-Arogenate + Oxaloacetate ⇌ L-aspartate + Prephenate  (cytosol)
   Genes: 344610.7.2086_16.peg or 344610.7.4454_20.peg or 344610.7.731_21.peg

25. prephenate dehydratase, EC 4.2.1.51
   H+ + Prephenate → CO2 + H2O + keto-phenylpyruvate  (cytosol)
   Genes: 344610.7.3653_10_13.peg

26. L-quinate:NADP+ 3-oxidoreductase
   NADP+ + Quinate ⇌ 3-Dehydroquinate + H+ + NADPH  (cytosol)
   Genes: WP_000383461.1

27. Quinate:NAD+ 5-oxidoreductase
   NAD+ + Quinate ⇌ 3-Dehydroquinate + H+ + NADH  (cytosol)
   Genes: WP_000383461.1

28. Melilotate 3-monooxygenase, EC 1.14.13.4
   H+ + Melilotate + NADH + O2 → 3-(2,3-Dihydroxyphenyl)propanoate + H2O + NAD+  (cytosol)
   Genes: EC53638_RS04825

29. L-Phenylalanine Carboxy-Lyase, EC 4.1.1.28, 4.1.1.53
   H+ + L-phenylalanine → CO2 + 2-phenylethanamine  (cytosol)
   Genes: EC53638_RS09060 or WP_001005579.1

30. Phenylpropanoate Dioxygenase, EC 1.14.12.19
   H+ + NADH + O2 + Phenylpropanoate → cis-3-(3-carboxyethyl)-3,5-cyclohexadiene-1,2-diol + NAD+  (cytosol)
   Genes: EC53638_RS17100 or EC53638_RS17095 or (EC53638_RS17090 and EC53638_RS17080)

31. 2,3-dihydroxyphenylpropionate dehydrogenase, EC 1.3.1.87
   cis-3-(3-carboxyethyl)-3,5-cyclohexadiene-1,2-diol + NAD+ → 3-(2,3-Dihydroxyphenyl)propanoate + H+ + NADH  (cytosol)
   Genes: EC53638_RS17085

32. Phenylacetaldehyde:NAD+ Oxidoreductase Phenylalanine Metabolism Styrene Degradation, EC 1.2.1.5
   H2O + NAD+ + phenylacetaldehyde → 2 H+ + NADH + phenylacetate  (cytosol)
   Genes: EC53638_RS23420

33. Phenylacetate Coenzyme A Ligase, EC 6.2.1.30
   ATP + CoA + phenylacetate → AMP + phenylacetyl-CoA(4-) + Diphosphate  (cytosol)
   Genes: EC53638_RS23485

34. predicted multicomponent oxygenase/reductase subunit for phenylacetic acid degradation, EC 1.14.13.149
   H2O + O2 + phenylacetyl-CoA(4-) → cis-dihydrodiol derivative of phenylacetyl-CoA  (cytosol)

35. Beta-ketoadipyl-CoA thiolase, EC 2.3.1.16
   CoA + cis-dihydrodiol derivative of phenylacetyl-CoA + H2O → Acetyl-CoA + 3-hydroxyadipyl-CoA  (cytosol)

Genes: EC53638_RS04825, 344610.7.1215_10.peg, 344610.7.3652_10_23.peg, 344610.7.3653_10_13.peg, 344610.7.3990.peg, EC53638_RS17100, EC53638_RS17095, EC53638_RS24960, EC53638_RS16400, EC53638_RS02825, EC53638_RS17085, EC53638_RS04820, WP_000057137.1, EC53638_RS12400, WP_000439848.1, EC53638_RS24895, EC53638_RS04815, EC53638_RS04800, WP_001013499.1, WP_001301395.1, EC53638_RS14025, 344610.7.2086_16.peg, 344610.7.4454_20.peg, 344610.7.731_21.peg, WP_000160703.1, EC53638_RS04810, EC53638_RS23485, EC53638_RS09060, WP_001005579.1, EC53638_RS07695, EC53638_RS17090, EC53638_RS17080, 344610.7.752_6.peg, WP_000383461.1, EC53638_RS12955, EC53638_RS24890, WP_000451218.1, 344610.7.2850_1.peg, EC53638_RS23420